Pathway: Teichoic acid biosynthesis - Mycobacterium tuberculosis Haarlem
KEGG pathway mtul00552
Organism: Mycobacterium tuberculosis Haarlem (Prokaryotes > Bacteria > Actinomycetota > Mycobacterium)
Projected from a reference pathway through KEGG orthologs, so not all of it need apply to this organism.
Class: Metabolism > Glycan biosynthesis and metabolism

Reactions:
  di-trans,poly-cis-Undecaprenyl diphosphate => di-trans,poly-cis-Undecaprenyl phosphate. di-trans,poly-cis-Undecaprenyl diphosphate + H2O <=> di-trans,poly-cis-Undecaprenyl phosphate + Orthophosphate (R05627, EC 3.6.1.27). Catalysed by undecaprenyl-diphosphatase: TBHG_02090.
  UDP-N-acetyl-D-glucosamine + di-trans,poly-cis-Undecaprenyl phosphate => N-Acetyl-alpha-D-glucosaminyl-diphospho-ditrans,octacis-undecaprenol. UDP-N-acetyl-D-glucosamine + di-trans,poly-cis-Undecaprenyl phosphate <=> N-Acetyl-alpha-D-glucosaminyl-diphospho-ditrans,octacis-undecaprenol + UMP (R12859, EC 2.7.8.33). Catalysed by UDP-GlcNAc:undecaprenyl-phosphate/decaprenyl-phosphate GlcNAc-1-phosphate transferase: TBHG_01287.
